One subsystem of bin77.mdl (vicru93/Community-scale-metabolic-modelling-in-AD), a genome-scale metabolic model of an organism or community that the file does not name: 56 reactions and 119 genes.
The model file names no subsystems; reactions are grouped by the subsystem or pathway that their identifiers have in BiGG, VMH, KEGG or MetaCyc, so a group may be only a fragment of its pathway.

- H+ [extracellular space] + Fumarate [extracellular space] <=> H+ [cytosol] + Fumarate [cytosol]. Transport of dicarboxylates, extracellular (EC 2.A.56.-.-), encoded by bin77.fa_assembly.RAST.CDS.678 and bin77.fa_assembly.RAST.CDS.905_mRNA and bin77.fa_assembly.RAST.CDS.1003_mRNA and bin77.fa_assembly.RAST.CDS.871_mRNA and bin77.fa_assembly.RAST.CDS.1940_mRNA and bin77.fa_assembly.RAST.CDS.527 and bin77.fa_assembly.RAST.CDS.527_mRNA and bin77.fa_assembly.RAST.CDS.134 and bin77.fa_assembly.RAST.CDS.1633 and bin77.fa_assembly.RAST.CDS.1125_mRNA and bin77.fa_assembly.RAST.CDS.1795 and bin77.fa_assembly.RAST.CDS.1125 and bin77.fa_assembly.RAST.CDS.134_mRNA and bin77.fa_assembly.RAST.CDS.1684_mRNA and bin77.fa_assembly.RAST.CDS.1684 and bin77.fa_assembly.RAST.CDS.1247 and bin77.fa_assembly.RAST.CDS.1500_mRNA and bin77.fa_assembly.RAST.CDS.1804 and bin77.fa_assembly.RAST.CDS.1940 and bin77.fa_assembly.RAST.CDS.1198 and bin77.fa_assembly.RAST.CDS.1183 and bin77.fa_assembly.RAST.CDS.1500 and bin77.fa_assembly.RAST.CDS.1229_mRNA and bin77.fa_assembly.RAST.CDS.1183_mRNA and bin77.fa_assembly.RAST.CDS.1229 and bin77.fa_assembly.RAST.CDS.1804_mRNA and bin77.fa_assembly.RAST.CDS.871 and bin77.fa_assembly.RAST.CDS.1633_mRNA and bin77.fa_assembly.RAST.CDS.1003 and bin77.fa_assembly.RAST.CDS.678_mRNA and bin77.fa_assembly.RAST.CDS.1198_mRNA and bin77.fa_assembly.RAST.CDS.1795_mRNA and bin77.fa_assembly.RAST.CDS.905 and bin77.fa_assembly.RAST.CDS.1247_mRNA. MetaNetX MNXR99713.
- H2O [cytosol] + ATP [cytosol] + Pb [cytosol] => ADP [cytosol] + Phosphate [cytosol] + H+ [cytosol] + Pb [extracellular space]. Lead (Pb+2) ABC transporter, encoded by bin77.fa_assembly.RAST.CDS.1427 and bin77.fa_assembly.RAST.CDS.840. MetaNetX MNXR136339.
- H2O [cytosol] + ATP [cytosol] + L-alanylglycine [extracellular space] => ADP [cytosol] + Phosphate [cytosol] + H+ [cytosol] + L-alanylglycine [cytosol]. oligopeptide-transporting ATPase (EC 3.6.3.23), encoded by bin77.fa_assembly.RAST.CDS.1686_mRNA and bin77.fa_assembly.RAST.CDS.472 and bin77.fa_assembly.RAST.CDS.472_mRNA and bin77.fa_assembly.RAST.CDS.1686. MetaNetX MNXR97475.
- H2O [cytosol] + ATP [cytosol] + ala-L-Thr-L [extracellular space] => ADP [cytosol] + Phosphate [cytosol] + H+ [cytosol] + ala-L-Thr-L [cytosol]. Dipeptide transport via ABC system (ala-thr) (EC 3.A.1.5.-), encoded by bin77.fa_assembly.RAST.CDS.1686_mRNA and bin77.fa_assembly.RAST.CDS.472 and bin77.fa_assembly.RAST.CDS.472_mRNA and bin77.fa_assembly.RAST.CDS.1686. MetaNetX MNXR97478.
- H2O [cytosol] + ATP [cytosol] + ala-L-glu-L [extracellular space] => ADP [cytosol] + Phosphate [cytosol] + H+ [cytosol] + ala-L-glu-L [cytosol]. Dipeptide transport via ABC system (ala-glu) (EC 3.A.1.5.-), encoded by bin77.fa_assembly.RAST.CDS.1686_mRNA and bin77.fa_assembly.RAST.CDS.472 and bin77.fa_assembly.RAST.CDS.472_mRNA and bin77.fa_assembly.RAST.CDS.1686. MetaNetX MNXR97474.
- Phosphoenolpyruvate [cytosol] + Salicin [extracellular space] <=> Pyruvate [cytosol] + Salicin-6P [cytosol]. salicin transport via PEP:Pyr PTS, encoded by bin77.fa_assembly.RAST.CDS.962 and bin77.fa_assembly.RAST.CDS.962_mRNA. MetaNetX MNXR104266.
- Phosphoenolpyruvate [cytosol] + D-Fructose [extracellular space] <=> Pyruvate [cytosol] + D-fructose-1-phosphate [cytosol]. D-fructose transport via PEP:Pyr PTS, encoded by bin77.fa_assembly.RAST.CDS.962 and bin77.fa_assembly.RAST.CDS.962_mRNA. MetaNetX MNXR138359.
- Phosphoenolpyruvate [cytosol] + D-Mannitol [extracellular space] <=> Pyruvate [cytosol] + D-mannitol-1-phosphate [cytosol]. mannitol transport via PEP:Pyr PTS, encoded by bin77.fa_assembly.RAST.CDS.962 and bin77.fa_assembly.RAST.CDS.962_mRNA. MetaNetX MNXR101677.
- Phosphoenolpyruvate [cytosol] + Maltose [extracellular space] <=> Pyruvate [cytosol] + maltose-6-phosphate [cytosol]. maltose transport via PEP:Pyr PTS, encoded by bin77.fa_assembly.RAST.CDS.962 and bin77.fa_assembly.RAST.CDS.962_mRNA. MetaNetX MNXR101363.
- Phosphoenolpyruvate [cytosol] + Dulcose [extracellular space] <=> Pyruvate [cytosol] + Galactitol 1-phosphate [cytosol]. Galactitol transport via PEP:Pyr PTS, encoded by bin77.fa_assembly.RAST.CDS.962 and bin77.fa_assembly.RAST.CDS.962_mRNA. MetaNetX MNXR100018.
- Phosphoenolpyruvate [cytosol] + D-Mannose [extracellular space] <=> Pyruvate [cytosol] + D-mannose-6-phosphate [cytosol]. D-mannose transport via PEP:Pyr PTS, encoded by bin77.fa_assembly.RAST.CDS.962 and bin77.fa_assembly.RAST.CDS.962_mRNA. MetaNetX MNXR138580.
- Phosphoenolpyruvate [cytosol] + TRHL [extracellular space] <=> Pyruvate [cytosol] + Trehalose 6-phosphate [cytosol]. trehalose transport via PEP:Pyr PTS, encoded by bin77.fa_assembly.RAST.CDS.962 and bin77.fa_assembly.RAST.CDS.962_mRNA. MetaNetX MNXR104931.
- H2O [cytosol] + ATP [cytosol] + Cd2+ [cytosol] => ADP [cytosol] + Phosphate [cytosol] + H+ [cytosol] + Cd2+ [extracellular space]. Cadmium-translocating P-type ATPase (EC 3.6.3.46, 3.6.3.3), encoded by bin77.fa_assembly.RAST.CDS.1427 and bin77.fa_assembly.RAST.CDS.840. MetaNetX MNXR96495.
- L-Glutamate [extracellular space] + Na+ [extracellular space] <=> L-Glutamate [cytosol] + Na+ [cytosol]. Na+/glutamate symport, encoded by bin77.fa_assembly.RAST.CDS.1447. MetaNetX MNXR100285.
- H2O [cytosol] + ATP [cytosol] + Cys-Gly [extracellular space] => ADP [cytosol] + Phosphate [cytosol] + H+ [cytosol] + Cys-Gly [cytosol]. oligopeptide-transporting ATPase (EC 3.6.3.23), encoded by bin77.fa_assembly.RAST.CDS.1686_mRNA and bin77.fa_assembly.RAST.CDS.1688 and bin77.fa_assembly.RAST.CDS.472 and bin77.fa_assembly.RAST.CDS.532 and bin77.fa_assembly.RAST.CDS.1686 and bin77.fa_assembly.RAST.CDS.472_mRNA and bin77.fa_assembly.RAST.CDS.473. MetaNetX MNXR96656.
- H2O [cytosol] + ATP [cytosol] + Ni2+ [extracellular space] => ADP [cytosol] + Phosphate [cytosol] + H+ [cytosol] + Ni2+ [cytosol]. nickel transport via ABC system (EC 3.6.3.24), encoded by bin77.fa_assembly.RAST.CDS.531 and bin77.fa_assembly.RAST.CDS.170_mRNA and bin77.fa_assembly.RAST.CDS.171 and bin77.fa_assembly.RAST.CDS.170 and bin77.fa_assembly.RAST.CDS.172 and bin77.fa_assembly.RAST.CDS.171_mRNA and bin77.fa_assembly.RAST.CDS.947 and bin77.fa_assembly.RAST.CDS.531_mRNA and bin77.fa_assembly.RAST.CDS.1689_mRNA and bin77.fa_assembly.RAST.CDS.1689 and bin77.fa_assembly.RAST.CDS.947_mRNA and bin77.fa_assembly.RAST.CDS.172_mRNA. Rhea 15558; MetaNetX MNXR101959.
- Malonate [extracellular space] + Na+ [extracellular space] <=> Malonate [cytosol] + Na+ [cytosol]. transport of malonate [extraorganism-cytosol](secondary symport), encoded by bin77.fa_assembly.RAST.CDS.1909_mRNA and bin77.fa_assembly.RAST.CDS.1909. MetaNetX MNXR126589.
- H2O [cytosol] + ATP [cytosol] + Gly-Met [extracellular space] => ADP [cytosol] + Phosphate [cytosol] + H+ [cytosol] + Gly-Met [cytosol]. oligopeptide-transporting ATPase (EC 3.6.3.23), encoded by bin77.fa_assembly.RAST.CDS.1686_mRNA and bin77.fa_assembly.RAST.CDS.472 and bin77.fa_assembly.RAST.CDS.472_mRNA and bin77.fa_assembly.RAST.CDS.1686. MetaNetX MNXR97469.
- H2O [cytosol] + ATP [cytosol] + Phosphate [extracellular space] => ADP [cytosol] + 2 Phosphate [cytosol] + H+ [cytosol]. phosphate-transporting ATPase (EC 7.3.2.1, 3.6.3.27), encoded by (bin77.fa_assembly.RAST.CDS.1533 and bin77.fa_assembly.RAST.CDS.1534 and bin77.fa_assembly.RAST.CDS.1535_mRNA and bin77.fa_assembly.RAST.CDS.1533_mRNA and bin77.fa_assembly.RAST.CDS.1534_mRNA and bin77.fa_assembly.RAST.CDS.1535) or (bin77.fa_assembly.RAST.CDS.580 and bin77.fa_assembly.RAST.CDS.580_mRNA). MetaNetX MNXR102870.
- H2O [cytosol] + ATP [cytosol] + Zn2+ [extracellular space] => ADP [cytosol] + Phosphate [cytosol] + Zn2+ [cytosol] + H+ [cytosol]. zinc transport via ABC system (EC 3.A.1.15.-, 7.2.2.s), encoded by bin77.fa_assembly.RAST.CDS.1207 and bin77.fa_assembly.RAST.CDS.1207_mRNA and bin77.fa_assembly.RAST.CDS.1206 and bin77.fa_assembly.RAST.CDS.1206_mRNA. Rhea 29796; MetaNetX MNXR105281.
- Zn2+ [extracellular space] + H+ [extracellular space] <=> Zn2+ [cytosol] + H+ [cytosol]. Zn2+:proton symport, encoded by bin77.fa_assembly.RAST.CDS.1928 and bin77.fa_assembly.RAST.CDS.1928_mRNA.
- H+ [extracellular space] + Palmitate [extracellular space] <=> H+ [cytosol] + Palmitate [cytosol]. Hexadecanoate transport via proton symport, encoded by bin77.fa_assembly.RAST.CDS.1709_mRNA and bin77.fa_assembly.RAST.CDS.1709. MetaNetX MNXR100583.
- H2O [cytosol] + ATP [cytosol] + ala-L-asp-L [extracellular space] => ADP [cytosol] + Phosphate [cytosol] + H+ [cytosol] + ala-L-asp-L [cytosol]. oligopeptide-transporting ATPase (EC 3.6.3.23), encoded by bin77.fa_assembly.RAST.CDS.1686_mRNA and bin77.fa_assembly.RAST.CDS.472 and bin77.fa_assembly.RAST.CDS.472_mRNA and bin77.fa_assembly.RAST.CDS.1686. MetaNetX MNXR97467.
- H2O [cytosol] + ATP [cytosol] + Gly-Phe [extracellular space] => ADP [cytosol] + Phosphate [cytosol] + H+ [cytosol] + Gly-Phe [cytosol]. Gly-Phe ABC transporters (EC 3.A.1.5.-), encoded by bin77.fa_assembly.RAST.CDS.1686_mRNA and bin77.fa_assembly.RAST.CDS.472 and bin77.fa_assembly.RAST.CDS.472_mRNA and bin77.fa_assembly.RAST.CDS.1686. MetaNetX MNXR137160.
- H2O [cytosol] + ATP [cytosol] + Gly-Cys [extracellular space] => ADP [cytosol] + Phosphate [cytosol] + H+ [cytosol] + Gly-Cys [cytosol]. Gly-Cys ABC transporters (EC 3.A.1.5.-), encoded by bin77.fa_assembly.RAST.CDS.1686_mRNA and bin77.fa_assembly.RAST.CDS.957 and bin77.fa_assembly.RAST.CDS.956 and bin77.fa_assembly.RAST.CDS.761 and bin77.fa_assembly.RAST.CDS.534 and bin77.fa_assembly.RAST.CDS.1130 and bin77.fa_assembly.RAST.CDS.946 and bin77.fa_assembly.RAST.CDS.472 and bin77.fa_assembly.RAST.CDS.1687 and bin77.fa_assembly.RAST.CDS.1686 and bin77.fa_assembly.RAST.CDS.169 and bin77.fa_assembly.RAST.CDS.472_mRNA. MetaNetX MNXR137158.
- H2O [cytosol] + ATP [cytosol] + Putrescine [extracellular space] => ADP [cytosol] + Phosphate [cytosol] + H+ [cytosol] + Putrescine [cytosol]. putrescine transport via ABC system (EC 3.6.3.31), encoded by bin77.fa_assembly.RAST.CDS.1510_mRNA and bin77.fa_assembly.RAST.CDS.1510. MetaNetX MNXR103338.
- H+ [extracellular space] + XAN [extracellular space] <=> H+ [cytosol] + XAN [cytosol]. Xanthine ion-coupled transport (EC 2.A.40.-.-), encoded by bin77.fa_assembly.RAST.CDS.1913_mRNA and bin77.fa_assembly.RAST.CDS.1913. MetaNetX MNXR105227.
- H2O [cytosol] + ATP [cytosol] + Gly-Gln [extracellular space] => ADP [cytosol] + Phosphate [cytosol] + H+ [cytosol] + Gly-Gln [cytosol]. oligopeptide-transporting ATPase (EC 3.6.3.23), encoded by bin77.fa_assembly.RAST.CDS.1686_mRNA and bin77.fa_assembly.RAST.CDS.472 and bin77.fa_assembly.RAST.CDS.472_mRNA and bin77.fa_assembly.RAST.CDS.1686. MetaNetX MNXR97480.
- H+ [extracellular space] + Riboflavin [extracellular space] <=> H+ [cytosol] + Riboflavin [cytosol]. riboflavin transport in via proton symport, encoded by bin77.fa_assembly.RAST.CDS.1778_mRNA and bin77.fa_assembly.RAST.CDS.1778. MetaNetX MNXR104030.
- H2O [cytosol] + ATP [cytosol] + Gly-Tyr [extracellular space] => ADP [cytosol] + Phosphate [cytosol] + H+ [cytosol] + Gly-Tyr [cytosol]. Gly-Try ABC transporters (EC 3.A.1.5.-), encoded by bin77.fa_assembly.RAST.CDS.1686_mRNA and bin77.fa_assembly.RAST.CDS.472 and bin77.fa_assembly.RAST.CDS.472_mRNA and bin77.fa_assembly.RAST.CDS.1686. MetaNetX MNXR137161.
- H2O [cytosol] + ATP [cytosol] + L-Proline [extracellular space] => ADP [cytosol] + Phosphate [cytosol] + H+ [cytosol] + L-Proline [cytosol]. nonpolar-amino-acid-transporting ATPase (EC 3.6.3.22), encoded by bin77.fa_assembly.RAST.CDS.1148 and bin77.fa_assembly.RAST.CDS.1244 and bin77.fa_assembly.RAST.CDS.1149 and bin77.fa_assembly.RAST.CDS.1147 and bin77.fa_assembly.RAST.CDS.1244_mRNA. MetaNetX MNXR103210.
- H+ [extracellular space] + Myristic acid [extracellular space] <=> H+ [cytosol] + Myristic acid [cytosol]. Tetradecanoate transport via proton symport, encoded by bin77.fa_assembly.RAST.CDS.1709_mRNA and bin77.fa_assembly.RAST.CDS.1709. MetaNetX MNXR136192.
- H2O [cytosol] + ATP [cytosol] + Ala-Leu [extracellular space] => ADP [cytosol] + Phosphate [cytosol] + H+ [cytosol] + Ala-Leu [cytosol]. oligopeptide-transporting ATPase (EC 3.6.3.23), encoded by bin77.fa_assembly.RAST.CDS.1686_mRNA and bin77.fa_assembly.RAST.CDS.472 and bin77.fa_assembly.RAST.CDS.472_mRNA and bin77.fa_assembly.RAST.CDS.1686. MetaNetX MNXR97477.
- H2O [cytosol] + ATP [cytosol] + gly-asp-L [extracellular space] => ADP [cytosol] + Phosphate [cytosol] + H+ [cytosol] + gly-asp-L [cytosol]. oligopeptide-transporting ATPase (EC 3.6.3.23), encoded by bin77.fa_assembly.RAST.CDS.1686_mRNA and bin77.fa_assembly.RAST.CDS.472 and bin77.fa_assembly.RAST.CDS.472_mRNA and bin77.fa_assembly.RAST.CDS.1686. MetaNetX MNXR97471.
- H2O [cytosol] + ATP [cytosol] + gly-pro-L [extracellular space] => ADP [cytosol] + Phosphate [cytosol] + H+ [cytosol] + gly-pro-L [cytosol]. Dipeptide transport via ABC system (gly-pro-L) (EC 3.A.1.5.-), encoded by bin77.fa_assembly.RAST.CDS.1686_mRNA and bin77.fa_assembly.RAST.CDS.472 and bin77.fa_assembly.RAST.CDS.472_mRNA and bin77.fa_assembly.RAST.CDS.1686. MetaNetX MNXR97472.
- H2O [cytosol] + ATP [cytosol] + Gly-Leu [extracellular space] => ADP [cytosol] + Phosphate [cytosol] + H+ [cytosol] + Gly-Leu [cytosol]. Gly-Leu ABC transporters (EC 3.A.1.5.-), encoded by bin77.fa_assembly.RAST.CDS.1686_mRNA and bin77.fa_assembly.RAST.CDS.472 and bin77.fa_assembly.RAST.CDS.472_mRNA and bin77.fa_assembly.RAST.CDS.1686. MetaNetX MNXR137159.
- H2O [cytosol] + ATP [cytosol] + L-Isoleucine [extracellular space] => ADP [cytosol] + Phosphate [cytosol] + H+ [cytosol] + L-Isoleucine [cytosol]. nonpolar-amino-acid-transporting ATPase (EC 3.6.3.22), encoded by bin77.fa_assembly.RAST.CDS.247 and bin77.fa_assembly.RAST.CDS.249_mRNA and bin77.fa_assembly.RAST.CDS.449_mRNA and bin77.fa_assembly.RAST.CDS.452_mRNA and bin77.fa_assembly.RAST.CDS.246 and bin77.fa_assembly.RAST.CDS.450 and bin77.fa_assembly.RAST.CDS.247_mRNA and bin77.fa_assembly.RAST.CDS.451 and bin77.fa_assembly.RAST.CDS.449 and bin77.fa_assembly.RAST.CDS.1819 and bin77.fa_assembly.RAST.CDS.452 and bin77.fa_assembly.RAST.CDS.450_mRNA and bin77.fa_assembly.RAST.CDS.248_mRNA and bin77.fa_assembly.RAST.CDS.451_mRNA and bin77.fa_assembly.RAST.CDS.249 and bin77.fa_assembly.RAST.CDS.1656 and bin77.fa_assembly.RAST.CDS.1900 and bin77.fa_assembly.RAST.CDS.1900_mRNA and bin77.fa_assembly.RAST.CDS.248 and bin77.fa_assembly.RAST.CDS.1656_mRNA and bin77.fa_assembly.RAST.CDS.246_mRNA and bin77.fa_assembly.RAST.CDS.1819_mRNA. MetaNetX MNXR100821.
- H2O [cytosol] + ATP [cytosol] + BIOT [extracellular space] => ADP [cytosol] + Phosphate [cytosol] + H+ [cytosol] + BIOT [cytosol]. Biotin ABC transporter, encoded by bin77.fa_assembly.RAST.CDS.378 and bin77.fa_assembly.RAST.CDS.378_mRNA. MetaNetX MNXR134811.
- H2O [cytosol] + ATP [cytosol] + gly-glu-L [extracellular space] => ADP [cytosol] + Phosphate [cytosol] + H+ [cytosol] + gly-glu-L [cytosol]. Dipeptide transport via ABC system (gly-glu), encoded by bin77.fa_assembly.RAST.CDS.1686_mRNA and bin77.fa_assembly.RAST.CDS.472 and bin77.fa_assembly.RAST.CDS.472_mRNA and bin77.fa_assembly.RAST.CDS.1686. MetaNetX MNXR97468.
- H2O [cytosol] + ATP [cytosol] + Ala-Gln [extracellular space] => ADP [cytosol] + Phosphate [cytosol] + H+ [cytosol] + Ala-Gln [cytosol]. oligopeptide-transporting ATPase (EC 3.6.3.23), encoded by bin77.fa_assembly.RAST.CDS.1686_mRNA and bin77.fa_assembly.RAST.CDS.472 and bin77.fa_assembly.RAST.CDS.472_mRNA and bin77.fa_assembly.RAST.CDS.1686. MetaNetX MNXR97473.
- H2O [cytosol] + ATP [cytosol] + met-L-ala-L [extracellular space] => ADP [cytosol] + Phosphate [cytosol] + H+ [cytosol] + met-L-ala-L [cytosol]. Dipeptide transport via ABC system (met-ala) (EC 3.A.1.5.-), encoded by bin77.fa_assembly.RAST.CDS.1686_mRNA and bin77.fa_assembly.RAST.CDS.472 and bin77.fa_assembly.RAST.CDS.472_mRNA and bin77.fa_assembly.RAST.CDS.1686. MetaNetX MNXR97470.
- H2O [cytosol] + ATP [cytosol] + L-Valine [extracellular space] => ADP [cytosol] + Phosphate [cytosol] + H+ [cytosol] + L-Valine [cytosol]. nonpolar-amino-acid-transporting ATPase (EC 3.6.3.22), encoded by bin77.fa_assembly.RAST.CDS.247 and bin77.fa_assembly.RAST.CDS.249_mRNA and bin77.fa_assembly.RAST.CDS.449_mRNA and bin77.fa_assembly.RAST.CDS.452_mRNA and bin77.fa_assembly.RAST.CDS.246 and bin77.fa_assembly.RAST.CDS.450 and bin77.fa_assembly.RAST.CDS.247_mRNA and bin77.fa_assembly.RAST.CDS.451 and bin77.fa_assembly.RAST.CDS.449 and bin77.fa_assembly.RAST.CDS.1819 and bin77.fa_assembly.RAST.CDS.452 and bin77.fa_assembly.RAST.CDS.450_mRNA and bin77.fa_assembly.RAST.CDS.248_mRNA and bin77.fa_assembly.RAST.CDS.451_mRNA and bin77.fa_assembly.RAST.CDS.249 and bin77.fa_assembly.RAST.CDS.1656 and bin77.fa_assembly.RAST.CDS.1900 and bin77.fa_assembly.RAST.CDS.1900_mRNA and bin77.fa_assembly.RAST.CDS.248 and bin77.fa_assembly.RAST.CDS.1656_mRNA and bin77.fa_assembly.RAST.CDS.246_mRNA and bin77.fa_assembly.RAST.CDS.1819_mRNA. MetaNetX MNXR105187.
- H2O [cytosol] + ATP [cytosol] + gly-asn-L [extracellular space] => ADP [cytosol] + Phosphate [cytosol] + H+ [cytosol] + gly-asn-L [cytosol]. Dipeptide transport via ABC system (gly-asn) (EC 3.A.1.5.-), encoded by bin77.fa_assembly.RAST.CDS.1686_mRNA and bin77.fa_assembly.RAST.CDS.472 and bin77.fa_assembly.RAST.CDS.472_mRNA and bin77.fa_assembly.RAST.CDS.1686. MetaNetX MNXR97479.
- H+ [extracellular space] + ocdca [extracellular space] <=> H+ [cytosol] + ocdca [cytosol]. Octadecanoate transport via proton symport, encoded by bin77.fa_assembly.RAST.CDS.1709_mRNA and bin77.fa_assembly.RAST.CDS.1709. MetaNetX MNXR102142.
- H2O [cytosol] + ATP [cytosol] + Ala-His [extracellular space] => ADP [cytosol] + Phosphate [cytosol] + H+ [cytosol] + Ala-His [cytosol]. oligopeptide-transporting ATPase (EC 3.6.3.23), encoded by bin77.fa_assembly.RAST.CDS.1686_mRNA and bin77.fa_assembly.RAST.CDS.472 and bin77.fa_assembly.RAST.CDS.472_mRNA and bin77.fa_assembly.RAST.CDS.1686. MetaNetX MNXR142137.
- H+ [extracellular space] + Tetrathionate [extracellular space] <=> H+ [cytosol] + Tetrathionate [cytosol]. Tetrathionate transport in via proton symport, no gene assigned. MetaNetX MNXR135015.
- H+ [extracellular space] + D-Lactate [extracellular space] <=> H+ [cytosol] + D-Lactate [cytosol]. D-lactate transport via proton symport (periplasm), no gene assigned. MetaNetX MNXR97838.
- H+ [extracellular space] + 4-Hydroxybenzoate [extracellular space] => 4-Hydroxybenzoate [cytosol] + H+ [cytosol]. 4-Hydroxybenzoate transport via proton symport, no gene assigned. MetaNetX MNXR105109.
- AMP [extracellular space] + H+ [extracellular space] => AMP [cytosol] + H+ [cytosol]. AMP transport in/out via proton symport, no gene assigned. MetaNetX MNXR95831.
- CoA [extracellular space] => CoA [cytosol]. CoA transporter, no gene assigned. MetaNetX MNXR96815.
- H+ [extracellular space] + Chorismate [extracellular space] => H+ [cytosol] + Chorismate [cytosol]. chorismate transport in/out via proton symport, no gene assigned. MetaNetX MNXR96710.
- Sulfate [extracellular space] + H+ [extracellular space] => Sulfate [cytosol] + H+ [cytosol]. sulfate transport in via proton symport (EC 2.A.53.-.-), no gene assigned. MetaNetX MNXR104466.
- H+ [extracellular space] + L-Tyrosine [extracellular space] => H+ [cytosol] + L-Tyrosine [cytosol]. TYRt6 (EC 2.A.3.1.-), no gene assigned. MetaNetX MNXR105003.
- H+ [extracellular space] + Folate [extracellular space] => H+ [cytosol] + Folate [cytosol]. folate transport via proton simport, no gene assigned. MetaNetX MNXR99612.
- H2O [cytosol] + ATP [cytosol] + Cu2+ [extracellular space] => ADP [cytosol] + Phosphate [cytosol] + Cu2+ [cytosol] + H+ [cytosol]. Copper transport via ABC system, encoded by bin77.fa_assembly.RAST.CDS.1427 and bin77.fa_assembly.RAST.CDS.840. MetaNetX MNXR96952.
- H2O [cytosol] + ATP [cytosol] + Cu2+ [cytosol] => ADP [cytosol] + Phosphate [cytosol] + Cu2+ [extracellular space] + H+ [cytosol]. Copper-transporting ATPase (EC 3.6.3.-, 3.6.3.4), encoded by bin77.fa_assembly.RAST.CDS.1427 and bin77.fa_assembly.RAST.CDS.840. MetaNetX MNXR96950.

Genes: bin77.fa_assembly.RAST.CDS.678, bin77.fa_assembly.RAST.CDS.905_mRNA, bin77.fa_assembly.RAST.CDS.1003_mRNA, bin77.fa_assembly.RAST.CDS.871_mRNA, bin77.fa_assembly.RAST.CDS.1940_mRNA, bin77.fa_assembly.RAST.CDS.527, bin77.fa_assembly.RAST.CDS.527_mRNA, bin77.fa_assembly.RAST.CDS.134, bin77.fa_assembly.RAST.CDS.1633, bin77.fa_assembly.RAST.CDS.1125_mRNA, bin77.fa_assembly.RAST.CDS.1795, bin77.fa_assembly.RAST.CDS.1125, bin77.fa_assembly.RAST.CDS.134_mRNA, bin77.fa_assembly.RAST.CDS.1684_mRNA, bin77.fa_assembly.RAST.CDS.1684, bin77.fa_assembly.RAST.CDS.1247, bin77.fa_assembly.RAST.CDS.1500_mRNA, bin77.fa_assembly.RAST.CDS.1804, bin77.fa_assembly.RAST.CDS.1940, bin77.fa_assembly.RAST.CDS.1198, bin77.fa_assembly.RAST.CDS.1183, bin77.fa_assembly.RAST.CDS.1500, bin77.fa_assembly.RAST.CDS.1229_mRNA, bin77.fa_assembly.RAST.CDS.1183_mRNA, bin77.fa_assembly.RAST.CDS.1229, bin77.fa_assembly.RAST.CDS.1804_mRNA, bin77.fa_assembly.RAST.CDS.871, bin77.fa_assembly.RAST.CDS.1633_mRNA, bin77.fa_assembly.RAST.CDS.1003, bin77.fa_assembly.RAST.CDS.678_mRNA, bin77.fa_assembly.RAST.CDS.1198_mRNA, bin77.fa_assembly.RAST.CDS.1795_mRNA, bin77.fa_assembly.RAST.CDS.905, bin77.fa_assembly.RAST.CDS.1247_mRNA, bin77.fa_assembly.RAST.CDS.1427, bin77.fa_assembly.RAST.CDS.840, bin77.fa_assembly.RAST.CDS.1686_mRNA, bin77.fa_assembly.RAST.CDS.472, bin77.fa_assembly.RAST.CDS.472_mRNA, bin77.fa_assembly.RAST.CDS.1686, bin77.fa_assembly.RAST.CDS.962, bin77.fa_assembly.RAST.CDS.962_mRNA, bin77.fa_assembly.RAST.CDS.1447, bin77.fa_assembly.RAST.CDS.1688, bin77.fa_assembly.RAST.CDS.532, bin77.fa_assembly.RAST.CDS.473, bin77.fa_assembly.RAST.CDS.531, bin77.fa_assembly.RAST.CDS.170_mRNA, bin77.fa_assembly.RAST.CDS.171, bin77.fa_assembly.RAST.CDS.170, bin77.fa_assembly.RAST.CDS.172, bin77.fa_assembly.RAST.CDS.171_mRNA, bin77.fa_assembly.RAST.CDS.947, bin77.fa_assembly.RAST.CDS.531_mRNA, bin77.fa_assembly.RAST.CDS.1689_mRNA, bin77.fa_assembly.RAST.CDS.1689, bin77.fa_assembly.RAST.CDS.947_mRNA, bin77.fa_assembly.RAST.CDS.172_mRNA, bin77.fa_assembly.RAST.CDS.1909_mRNA, bin77.fa_assembly.RAST.CDS.1909, bin77.fa_assembly.RAST.CDS.1533, bin77.fa_assembly.RAST.CDS.1534, bin77.fa_assembly.RAST.CDS.1535_mRNA, bin77.fa_assembly.RAST.CDS.1533_mRNA, bin77.fa_assembly.RAST.CDS.1534_mRNA, bin77.fa_assembly.RAST.CDS.1535, bin77.fa_assembly.RAST.CDS.580, bin77.fa_assembly.RAST.CDS.580_mRNA, bin77.fa_assembly.RAST.CDS.1207, bin77.fa_assembly.RAST.CDS.1207_mRNA, bin77.fa_assembly.RAST.CDS.1206, bin77.fa_assembly.RAST.CDS.1206_mRNA, bin77.fa_assembly.RAST.CDS.1709_mRNA, bin77.fa_assembly.RAST.CDS.1709, bin77.fa_assembly.RAST.CDS.957, bin77.fa_assembly.RAST.CDS.956, bin77.fa_assembly.RAST.CDS.761, bin77.fa_assembly.RAST.CDS.534, bin77.fa_assembly.RAST.CDS.1130, bin77.fa_assembly.RAST.CDS.946, bin77.fa_assembly.RAST.CDS.1687, bin77.fa_assembly.RAST.CDS.169, bin77.fa_assembly.RAST.CDS.1510_mRNA, bin77.fa_assembly.RAST.CDS.1510, bin77.fa_assembly.RAST.CDS.1913_mRNA, bin77.fa_assembly.RAST.CDS.1913, bin77.fa_assembly.RAST.CDS.1778_mRNA, bin77.fa_assembly.RAST.CDS.1778, bin77.fa_assembly.RAST.CDS.1148, bin77.fa_assembly.RAST.CDS.1244, bin77.fa_assembly.RAST.CDS.1149, bin77.fa_assembly.RAST.CDS.1147, bin77.fa_assembly.RAST.CDS.1244_mRNA, bin77.fa_assembly.RAST.CDS.247, bin77.fa_assembly.RAST.CDS.249_mRNA, bin77.fa_assembly.RAST.CDS.449_mRNA, bin77.fa_assembly.RAST.CDS.452_mRNA, bin77.fa_assembly.RAST.CDS.246, bin77.fa_assembly.RAST.CDS.450, bin77.fa_assembly.RAST.CDS.247_mRNA, bin77.fa_assembly.RAST.CDS.451, bin77.fa_assembly.RAST.CDS.449, bin77.fa_assembly.RAST.CDS.1819, bin77.fa_assembly.RAST.CDS.452, bin77.fa_assembly.RAST.CDS.450_mRNA, bin77.fa_assembly.RAST.CDS.248_mRNA, bin77.fa_assembly.RAST.CDS.451_mRNA, bin77.fa_assembly.RAST.CDS.249, bin77.fa_assembly.RAST.CDS.1656, bin77.fa_assembly.RAST.CDS.1900, bin77.fa_assembly.RAST.CDS.1900_mRNA, bin77.fa_assembly.RAST.CDS.248, bin77.fa_assembly.RAST.CDS.1656_mRNA, bin77.fa_assembly.RAST.CDS.246_mRNA, bin77.fa_assembly.RAST.CDS.1819_mRNA, bin77.fa_assembly.RAST.CDS.378, bin77.fa_assembly.RAST.CDS.378_mRNA, bin77.fa_assembly.RAST.CDS.1928, bin77.fa_assembly.RAST.CDS.1928_mRNA

Subsystem: Transport